A KEGG organism pathway
Organism: Cupriavidus sp. USMAA2-4 (Prokaryotes > Bacteria > Betaproteobacteria > Cupriavidus)
The steps and any description are KEGG's general ones. This genome's genes are matched to them by orthology.

Reactions
trans,trans-Farnesyl diphosphate => Presqualene diphosphate. 2 trans,trans-Farnesyl diphosphate <=> Diphosphate + Presqualene diphosphate (R00702, EC 2.5.1.21). Catalysed by farnesyl-diphosphate farnesyltransferase: BKK79_28080.
Presqualene diphosphate => Squalene. Presqualene diphosphate + NADPH + H+ <=> Diphosphate + Squalene + NADP+ (R02872, EC 2.5.1.21). Catalysed by farnesyl-diphosphate farnesyltransferase: BKK79_28080.
Squalene <=> Diploptene (R07322, EC 5.4.99.17). Catalysed by squalene-hopene/tetraprenyl-beta-curcumene cyclase: BKK79_01795, BKK79_20625.
Squalene => Diplopterol. Squalene + H2O <=> Diplopterol (R07323, EC 4.2.1.129). Catalysed by squalene-hopene/tetraprenyl-beta-curcumene cyclase: BKK79_01795, BKK79_20625.

The pathway described above: Sesquiterpenoid and triterpenoid biosynthesis - Cupriavidus sp. USMAA2-4
KEGG pathway cuu00909
Class: Metabolism > Metabolism of terpenoids and polyketides

Sesquiterpenoids (C15 terpenoids) are a group of terpenoids consisting of three isoprene units. They are derive from farnesyl diphosphate (FPP) and can be cyclized to produce various skeletal structures. Sesquiterpenoid biosynthesis begins with the loss of diphosphate from FPP under the action of sesquiterpene synthesis enzymes, generating an allylic cation that is highly susceptible to intramolecular attacks. Cyclization of the farnesyl cation may take place onto either of the remaining double bonds with the result that 6-, 10-, or 11-membered rings may be formed. Many sesquiterpenoids have been isolated from plants, fungi, marine organisms, and Streptomyces species. This map shows a few examples of acyclic and cyclic sesquiterpenoids.
